Histidine metabolism in Eggerthella lenta (metagenomic species pangenome msp_0573)
Subsystem of Gut microbiome atlas model msp_0573, a genome-scale metabolic model of Eggerthella lenta (metagenomic species pangenome msp_0573). It holds 15 reactions.
The model file names no subsystems; reactions are grouped by the subsystem or pathway that their identifiers have in BiGG, VMH, KEGG or MetaCyc, so a group may be only a fragment of its pathway.

1. 1-(5-Phospho-D-ribosyl)-ATP:pyrophosphate phosphoribosyl-transferase, EC 2.4.2.17
   ATP + PRPP => PPi + Phosphoribosyl-ATP  (cytosol)

2. Phosphoribosyl-ATP pyrophosphohydrolase, EC 3.6.1.31
   H2O + Phosphoribosyl-ATP => PPi + Phosphoribosyl-AMP  (cytosol)

3. 1-(5-phospho-D-ribosyl)-AMP 1,6-hydrolase, EC 3.5.4.19
   H2O + Phosphoribosyl-AMP <=> phosphoribosylformiminoaicar-phosphate  (cytosol)

4. N-(5'-Phospho-D-ribosylformimino)-5-amino-1-, EC 5.3.1.16
   phosphoribosylformiminoaicar-phosphate <=> phosphoribulosylformimino-AICAR-phosphate  (cytosol)

5. Imidazole-glycerol-3-phosphate synthase, EC 2.4.2.-, 4.1.3.-, 4.3.2.10
   L-Glutamine + phosphoribulosylformimino-AICAR-phosphate => L-Glutamate + H+ + D-erythro-imidazol-glycerol-phosphate + AICAR  (cytosol)

6. 5-Formiminotetrahydrofolate:L-glutamate N-formiminotransferase, EC 2.1.2.5
   L-Glutamate + 5-Formiminotetrahydrofolate <=> Tetrahydrofolate + N-Formimino-L-glutamate  (cytosol)

7. 5-Amino-2-oxopentanoate:2-oxoglutarate aminotransferase, EC 2.6.1.9
   2-Oxoglutarate + L-histidinol-phosphate <=> L-Glutamate + imidazole acetol-phosphate  (cytosol)

8. D-erythro-1-(Imidazol-4-yl)glycerol 3-phosphate hydro-lyase, EC 4.2.1.19
   D-erythro-imidazol-glycerol-phosphate => H2O + imidazole acetol-phosphate  (cytosol)

9. L-Histidine:beta-alanine ligase (AMP-forming), EC 6.3.2.11
   ATP + beta-Alanine + L-Histidine => PPi + AMP + Carnosine  (cytosol)

10. L-Histidine carboxy-lyase, EC 4.1.1.22, 4.1.1.28
   H+ + L-Histidine => CO2 + Histamine  (cytosol)

11. 4-imidazolone-5-propanoate amidohydrolase, EC 3.5.2.7
   H2O + 4-Imidazolone-5-propanoate => N-Formimino-L-glutamate  (cytosol)

12. L-Histidinol-phosphate phosphohydrolase, EC 3.1.3.15
   H2O + L-histidinol-phosphate => Phosphate + H+ + L-Histidinol  (cytosol)

13. N(pai)-Methyl-L-histidine:beta-alanine ligase (AMP-forming), EC 3.4.13.20, 6.3.2.11
   ATP + beta-Alanine + 1-Methylhistidine => PPi + AMP + Anserine  (cytosol)

14. Imidazole acetaldehyde:NAD+ oxidoreductase, EC 1.2.1.3
   H2O + NAD + Imidazole acetaldehyde => NADH + 2 H+ + 4-Imidazoleacetate  (cytosol)

15. N-Methylhistamine:oxygen oxidoreductase (deaminating), EC 1.4.3.4
   H2O + O2 + 3-Methylhistamine => NH3 + H2O2 + Methylimidazoleacetaldehyde  (cytosol)